D-Glutamine and D-glutamate metabolism in Chlamydia trachomatis serovar A (strain A2497)
Subsystem of Path2Models BMID000000142015, a genome-scale metabolic model of Chlamydia trachomatis serovar A (strain A2497). It holds 3 reactions and 3 genes.
The model assigns no subsystems; reactions are grouped by the KEGG pathway of their KEGG reaction, so a group may be only a fragment of its pathway. Arrows are two-way because the pipeline did not curate directions.

reaction | equation | compartment | EC | gene rule | PMID
UDP-N-acetylmuramoyl-L-alanine:D-glutamate ligase(ADP-forming) | H(+) + ADP + phosphate + UDP-N-acetylmuramoyl-L-alanyl-D-glutamate(4-) <-> UDP-N-acetylmuramoyl-L-alaninate(3-) + ATP + D-glutamate | intracellular | 6.3.2.9 | CTR_7621 or MetaCyc_GJU4_807_MONOMER | -
glutamate racemase | L-glutamate <-> D-glutamate | intracellular | 5.1.1.3 | - | -
UDP-N-acetylmuramate:L-alanine ligase (ADP-forming) | H(+) + UDP-N-acetylmuramoyl-L-alaninate(3-) + ADP + phosphate <-> ATP + L-alanine zwitterion + UDP-N-acetyl-alpha-D-muramate | intracellular | 6.3.2.8 | MetaCyc_GJU4_811_MONOMER | -

Genes: CTR_7621, MetaCyc_GJU4_807_MONOMER, MetaCyc_GJU4_811_MONOMER